Phosphatidylethanolamine Biosynthesis PE(22:0/20:0) (PW133236)

Organism: Mus musculus
Category: Metabolic
Propagated by homology from PW016519

Summary:
Phosphatidylethanolamines (PE) are a class of phospholipids that incorporate a phosphoric acid headgroup into a diacylglycerol backbone. They are the second most abundant phospholipid in eukaryotic cell membranes, and contrary to phosphatidylcholine, it is concentrated with phosphatidylserine in the cell membrane's inner leaflet. In Homo sapiens, there exist two phosphatidylethanolamine biosynthesis pathways. In the visualization, all enzymes that are dark green in colour are membrane-localized. The first pathway synthesizes phosphatidylethanolamine from ethanolamine via the Kennedy pathway. First, the cytosol-localized enzyme choline/ethanolamine kinase catalyzes the conversion of choline into phosphocholine. Second, choline-phosphate cytidylyltransferase, localized to the endoplasmic reticulum membrane, catalyzes the conversion of phosphocholine to CDP-choline. Last, choline/ethanolaminephosphotransferase catalyzes phosphatidylcholine biosynthesis from CDP-choline. It requires either magnesium or manganese ions as cofactors. Phosphatidylethanolamine is also synthesized from phosphatidylserine at the mitochondrial inner membrane by phosphatidylserine decarboxylase. Phosphatidylserine, itself, is synthesized using a base-exchange reaction with phosphatidylcholine. This reaction is catalyzed by phosphatidylserine synthase which is located in the endoplasmic reticulum membrane.

Reactions among these elements:
1. Ethanolamine + Adenosine triphosphate => O-Phosphoethanolamine + Adenosine diphosphate + Hydrogen Ion; enzyme: Choline/ethanolamine kinase (Chka)
2. Cytidine triphosphate + O-Phosphoethanolamine => Pyrophosphate + CDP-ethanolamine; enzyme: Ethanolamine-phosphate cytidylyltransferase (Pcyt2)
3. CDP-ethanolamine + DG(22:0/20:0/0:0) => Cytidine monophosphate + PE(22:0/20:0); enzyme: Choline/ethanolaminephosphotransferase
4. PC(22:0/20:0) + L-Serine => Choline + PS(22:0/20:0); enzyme: Phosphatidylserine synthase
5. PS(22:0/20:0) => PE(22:0/20:0) + Carbon dioxide; enzyme: Phosphatidylserine decarboxylase

Proteins:
Ethanolamine-phosphate cytidylyltransferase (Pcyt2, Q922E4)

Metabolites:
Adenosine diphosphate; Adenosine triphosphate; Carbon dioxide; CDP-ethanolamine; Choline; Cytidine monophosphate; Cytidine triphosphate; DG(22:0/20:0/0:0); Ethanolamine; Hydrogen Ion; L-Serine; O-Phosphoethanolamine; PC(22:0/20:0); PE(22:0/20:0); Phosphatidylcholine; PS(22:0/20:0); Pyrophosphate